iML1515_plus_SACA (klamt-lab/SACA_calculations): Transport, Outer Membrane Porin (part 1 of 2)
Organism: Escherichia coli str. K-12 substr. MG1655
276 reactions and 6 genes.
The model file names no subsystems; reactions are grouped by the subsystem or pathway that their identifiers have in BiGG, VMH, KEGG or MetaCyc, so a group may be only a fragment of its pathway.

reaction | equation | compartment | EC | gene rule | PMID
26DAHtex: Meso-2,6-Diaminoheptanedioate transport via diffusion (extracellular to periplasm) | Meso-2,6-Diaminoheptanedioate [extracellular space] <-> Meso-2,6-Diaminoheptanedioate [periplasm] | several | - | ompC [b2215] | -
HCINNMtex: 3-hydroxycinnamic acid transport via diffusion (extracellular to periplasm) | 3-hydroxycinnamic acid [extracellular space] <-> 3-hydroxycinnamic acid [periplasm] | several | - | ompC [b2215] | -
HPPPNtex: 3-(3-hydroxyphenyl)propionate transport via diffusion (extracellular to periplasm) | 3-(3-hydroxy-phenyl)propionate [extracellular space] <-> 3-(3-hydroxy-phenyl)propionate [periplasm] | several | - | phoE [b0241] | -
ACtex: Acetate transport via diffusion (extracellular to periplasm) | Acetate [extracellular space] <-> Acetate [periplasm] | several | - | ompC [b2215] | -
ACALDtex: Acetaldehyde transport via diffusion (extracellular to periplasm) | Acetaldehyde [extracellular space] <-> Acetaldehyde [periplasm] | several | - | ompC [b2215] | -
ACMANAtex: N-acetyl-D-mannosamine transport via diffusion (extracellular to periplasm) | N-Acetyl-D-mannosamine [extracellular space] <-> N-Acetyl-D-mannosamine [periplasm] | several | - | ompN [b1377] | -
ACMUMtex: N-acetylmuramate transport via diffusion (extracellular to periplasm) | N-Acetylmuramate [extracellular space] -> N-Acetylmuramate [periplasm] | several | - | ompC [b2215] | -
GLUtex: L-glutamate transport via diffusion (extracellular to periplasm) | L-Glutamate [extracellular space] <-> L-Glutamate [periplasm] | several | - | ompC [b2215] | -
GLYtex: Glycine transport via diffusion (extracellular to periplasm) | Glycine [extracellular space] <-> Glycine [periplasm] | several | - | ompC [b2215] | -
GLYALDtex: Glyceraldehyde transport via diffusion (extracellular to periplasm) | D-Glyceraldehyde [extracellular space] <-> D-Glyceraldehyde [periplasm] | several | - | ompC [b2215] | -
GLYBtex: Glycine betaine transport via diffusion (extracellular to periplasm) | Glycine betaine [extracellular space] <-> Glycine betaine [periplasm] | several | - | ompC [b2215] | -
GLYCtex: Glycerol transport via diffusion (extracellular to periplasm) | Glycerol [extracellular space] <-> Glycerol [periplasm] | several | - | ompC [b2215] | -
GLYC3Ptex: Glycerol-3-phosphate transport via diffusion (extracellular to periplasm) | Glycerol 3-phosphate [extracellular space] <-> Glycerol 3-phosphate [periplasm] | several | - | ompC [b2215] | -
GLYCLTtex: Glycolate transport via diffusion (extracellular to periplasm) | Glycolate [extracellular space] <-> Glycolate [periplasm] | several | - | ompC [b2215] | -
GTPtex: GTP transport via diffusion (extracellular to periplasm) | GTP [extracellular space] <-> GTP [periplasm] | several | - | ompF [b0929] | -
Htex: Proton transport via diffusion (extracellular to periplasm) | H+ [extracellular space] <-> H+ [periplasm] | several | - | ompC [b2215] | -
H2tex: Hydrogen transport via diffusion (extracellular to periplasm) | Hydrogen [extracellular space] <-> Hydrogen [periplasm] | several | - | ompC [b2215] | -
H2Otex: H2O transport via diffusion (extracellular to periplasm) | H2O [extracellular space] <-> H2O [periplasm] | several | - | ompF [b0929] | -
DAPtex: 1,5-Diaminopentane transport via diffusion (extracellular to periplasm) | 1,5-Diaminopentane [extracellular space] <-> 1,5-Diaminopentane [periplasm] | several | - | ompC [b2215] | -
12PPDStex: (S)-Propane-1,2-diol transport via diffusion (extracellular to periplasm) | (S)-Propane-1,2-diol [extracellular space] <-> (S)-Propane-1,2-diol [periplasm] | several | - | ompC [b2215] | -
DDGLCNtex: 2-dehydro-3-deoxy-D-gluconate transport via diffusion (extracellular to periplasm) | 2-Dehydro-3-deoxy-D-gluconate [extracellular space] <-> 2-Dehydro-3-deoxy-D-gluconate [periplasm] | several | - | ompC [b2215] | -
GALURtex: D-galacturonate transport via diffusion (extracellular to periplasm) | D-Galacturonate [extracellular space] <-> D-Galacturonate [periplasm] | several | - | ompC [b2215] | -
GALtex: D-galactose transport via diffusion (extracellular to periplasm) | D-Galactose [extracellular space] <-> D-Galactose [periplasm] | several | - | ompC [b2215] | -
GALCTtex: D-galactarte transport via diffusion (extracellular to periplasm) | D-Galactarate [extracellular space] <-> D-Galactarate [periplasm] | several | - | ompC [b2215] | -
GALCTNtex: D-galactonate transport via diffusion (extracellular to periplasm) | D-Galactonate [extracellular space] <-> D-Galactonate [periplasm] | several | - | ompC [b2215] | -
GALTtex: Galactitol transport via diffusion (extracellular to periplasm) | Galactitol [extracellular space] <-> Galactitol [periplasm] | several | - | ompC [b2215] | -
GAMtex: D-glucosamine transport via diffusion (extracellular to periplasm) | D-Glucosamine [extracellular space] <-> D-Glucosamine [periplasm] | several | - | ompC [b2215] | -
GBBTNtex: Gamma-butyrobetaine transport via diffusion (extracellular to periplasm) | Gamma-butyrobetaine [extracellular space] <-> Gamma-butyrobetaine [periplasm] | several | - | ompC [b2215] | -
INDOLEtex: Indole transport via diffusion (extracellular to periplasm) | Indole [extracellular space] <-> Indole [periplasm] | several | - | ompC [b2215] | -
L_LACtex: L-lactate transport via diffusion (extracellular to periplasm) | L-Lactate [extracellular space] <-> L-Lactate [periplasm] | several | - | phoE [b0241] | -
HIStex: L-histidine transport via diffusion (extracellular to periplasm) | L-Histidine [extracellular space] <-> L-Histidine [periplasm] | several | - | ompC [b2215] | -
HXAtex: Hexanoate transport via diffusion (extracellular to periplasm) | Hexanoate (n-C6:0) [extracellular space] <-> Hexanoate (n-C6:0) [periplasm] | several | - | ompC [b2215] | -
HYXNtex: Hypoxanthine transport via diffusion (extracellular to periplasm) | Hypoxanthine [extracellular space] <-> Hypoxanthine [periplasm] | several | - | ompN [b1377] | -
IDONtex: L-idonate transport via diffusion (extracellular to periplasm) | L-Idonate [extracellular space] <-> L-Idonate [periplasm] | several | - | ompC [b2215] | -
ILEtex: L-isoleucine transport via diffusion (extracellular to periplasm) | L-Isoleucine [extracellular space] <-> L-Isoleucine [periplasm] | several | - | ompC [b2215] | -
INSTtex: Inositol transport via diffusion (extracellular to periplasm) | Myo-Inositol [extracellular space] <-> Myo-Inositol [periplasm] | several | - | ompC [b2215] | -
Ktex: Potassium transport via diffusion (extracellular to periplasm) | Potassium [extracellular space] <-> Potassium [periplasm] | several | - | ompC [b2215] | -
GLCRtex: D-glucarate transport via diffusion (extracellular to periplasm) | D-Glucarate [extracellular space] <-> D-Glucarate [periplasm] | several | - | ompC [b2215] | -
GLCNtex: D-gluconate transport via diffusion (extracellular to periplasm) | D-Gluconate [extracellular space] <-> D-Gluconate [periplasm] | several | - | ompC [b2215] | -
GLCURtex: D-glucuronat transport via diffusion (extracellular to periplasm) | D-Glucuronate [extracellular space] <-> D-Glucuronate [periplasm] | several | - | ompC [b2215] | -
GLNtex: L-glutamine transport via diffusion (extracellular to periplasm) | L-Glutamine [extracellular space] <-> L-Glutamine [periplasm] | several | - | phoE [b0241] | -
O2tex: Oxygen transport via diffusion (extracellular to periplasm) | O2 [extracellular space] <-> O2 [periplasm] | several | - | ompC [b2215] | -
OCTAtex: Octanoate transport via diffusion (extracellular to periplasm) | Octanoate (n-C8:0) [extracellular space] <-> Octanoate (n-C8:0) [periplasm] | several | - | ompC [b2215] | -
D_LACtex: D-lactate transport via diffusion (extracellular to periplasm) | D-Lactate [extracellular space] <-> D-Lactate [periplasm] | several | - | ompC [b2215] | -
ORNtex: Ornithine transport via diffusion (extracellular to periplasm) | Ornithine [extracellular space] <-> Ornithine [periplasm] | several | - | ompC [b2215] | -
FRULYStex: Fructoselysine transporter via diffusion (extracellular) | Fructoselysine [extracellular space] <-> Fructoselysine [periplasm] | several | - | ompC [b2215] | -
GLCtex_copy1: Glucose transport via diffusion (extracellular to periplasm) | D-Glucose [extracellular space] -> D-Glucose [periplasm] | several | - | lamB [b4036] | -
ASPtex: L-aspartate transport via diffusion (extracellular to periplasm) | L-Aspartate [extracellular space] <-> L-Aspartate [periplasm] | several | - | ompC [b2215] | -
PHEtex: L-phenylalanine transport via diffusion (extracellular to periplasm) | L-Phenylalanine [extracellular space] <-> L-Phenylalanine [periplasm] | several | - | ompC [b2215] | -
PItex: Phosphate transport via diffusion (extracellular to periplasm) | Phosphate [extracellular space] <-> Phosphate [periplasm] | several | - | ompC [b2215] | -
RMNtex: L-rhamnose transport via diffusion (extracellular to periplasm) | L-Rhamnose [extracellular space] <-> L-Rhamnose [periplasm] | several | - | ompN [b1377] | -
LCTStex: Lactose transport via diffusion (extracellular to periplasm) | Lactose [extracellular space] <-> Lactose [periplasm] | several | - | ompC [b2215] | -
LEUtex: L-leucine transport via diffusion (extracellular to periplasm) | L-Leucine [extracellular space] <-> L-Leucine [periplasm] | several | - | ompC [b2215] | -
LYStex: L-lysine transport via diffusion (extracellular to periplasm) | L-Lysine [extracellular space] <-> L-Lysine [periplasm] | several | - | ompC [b2215] | -
LYXtex: L-Lyxose transport via diffusion (extracellular to periplasm) | L-Lyxose [extracellular space] <-> L-Lyxose [periplasm] | several | - | ompC [b2215] | -
MANtex: D-mannose transport via diffusion (extracellular to periplasm) | D-Mannose [extracellular space] <-> D-Mannose [periplasm] | several | - | ompC [b2215] | -
MAN6Ptex: Mannose 6-phosphate transport via diffusion (extracellular to periplasm) | D-Mannose 6-phosphate [extracellular space] <-> D-Mannose 6-phosphate [periplasm] | several | - | ompN [b1377] | -
MELIBtex: Melibiose transport via diffusion (extracellular to periplasm) | Melibiose [extracellular space] <-> Melibiose [periplasm] | several | - | ompC [b2215] | -
DMSOtex: Dimethyl sulfoxide transport via diffusion (extracellular to periplasm) | Dimethyl sulfoxide [extracellular space] <-> Dimethyl sulfoxide [periplasm] | several | - | ompC [b2215] | -
FRUtex: D-fructose transport via diffusion (extracellular to periplasm) | D-Fructose [extracellular space] <-> D-Fructose [periplasm] | several | - | ompC [b2215] | -
FUCtex: L-fucose transport via diffusion (extracellular to periplasm) | L-Fucose [extracellular space] <-> L-Fucose [periplasm] | several | - | ompC [b2215] | -
FUMtex: Fumarate transport via diffusion (extracellular to periplasm) | Fumarate [extracellular space] <-> Fumarate [periplasm] | several | - | ompC [b2215] | -
FE2tex: Iron (II) transport via diffusion (extracellular to periplasm) | Fe2+ [extracellular space] <-> Fe2+ [periplasm] | several | - | ompF [b0929] | -
NMNtex: NMN transport via diffusion (extracellular to periplasm) | NMN [extracellular space] <-> NMN [periplasm] | several | - | ompC [b2215] | -
NO2tex: Nitrite transport via diffusion (extracellular to periplasm) | Nitrite [extracellular space] <-> Nitrite [periplasm] | several | - | ompC [b2215] | -
23CAMPtex: 23cAMP transport via diffusion (extracellular to periplasm) | 2',3'-Cyclic AMP [extracellular space] <-> 2',3'-Cyclic AMP [periplasm] | several | - | ompC [b2215] | -
23CCMPtex: 23cCMP transport via diffusion (extracellular to periplasm) | 2',3'-Cyclic CMP [extracellular space] <-> 2',3'-Cyclic CMP [periplasm] | several | - | ompC [b2215] | -
23CUMPtex: 23cUMP transport via diffusion (extracellular to periplasm) | 2',3'-Cyclic UMP [extracellular space] <-> 2',3'-Cyclic UMP [periplasm] | several | - | ompC [b2215] | -
23CGMPtex: 23cGMP transport via diffusion (extracellular to periplasm) | 2',3'-Cyclic GMP [extracellular space] <-> 2',3'-Cyclic GMP [periplasm] | several | - | ompC [b2215] | -
3AMPtex: 3AMP transport via diffusion (extracellular to periplasm) | 3 AMP [extracellular space] <-> 3 AMP [periplasm] | several | - | ompC [b2215] | -
3CMPtex: 3CMP transport via diffusion (extracellular to periplasm) | 3 CMP [extracellular space] <-> 3 CMP [periplasm] | several | - | ompC [b2215] | -
GDPtex: GDP transport via diffusion (extracellular to periplasm) | GDP [extracellular space] <-> GDP [periplasm] | several | - | phoE [b0241] | -
TMAtex: Trimethylamine transport via diffusion (extracellular to periplasm) | Trimethylamine [extracellular space] <-> Trimethylamine [periplasm] | several | - | ompC [b2215] | -
TMAOtex: Trimethylamine N-oxide transport via diffusion (extracellular to periplasm) | Trimethylamine N-oxide [extracellular space] <-> Trimethylamine N-oxide [periplasm] | several | - | ompC [b2215] | -
TREtex: Trehalose transport via diffusion (extracellular to periplasm) | Trehalose [extracellular space] <-> Trehalose [periplasm] | several | - | ompC [b2215] | -
TRPtex: L-tryptophan transport via diffusion (extracellular to periplasm) | L-Tryptophan [extracellular space] <-> L-Tryptophan [periplasm] | several | - | ompC [b2215] | -
PNTOtex: Pantothenate transport via diffusion (extracellular to periplasm) | (R)-Pantothenate [extracellular space] <-> (R)-Pantothenate [periplasm] | several | - | ompC [b2215] | -
TSULtex: Thiosulfate transport via diffusion (extracellular to periplasm) | Thiosulfate [extracellular space] <-> Thiosulfate [periplasm] | several | - | ompC [b2215] | -
TYRtex: L-tyrosine transport via diffusion (extracellular to periplasm) | L-Tyrosine [extracellular space] <-> L-Tyrosine [periplasm] | several | - | ompC [b2215] | -
URAtex: Uracil transport via diffusion (extracellular to periplasm) | Uracil [extracellular space] <-> Uracil [periplasm] | several | - | ompC [b2215] | -
UREAtex: Urea transport via diffusion (extracellular to periplasm) | Urea [extracellular space] <-> Urea [periplasm] | several | - | ompC [b2215] | -
ETHSO3tex: Ethanesulfonate transport via diffusion (extracellular to periplasm) | Ethanesulfonate [extracellular space] <-> Ethanesulfonate [periplasm] | several | - | ompC [b2215] | -
BUTSO3tex: Butanesulfonate transport via diffusion (extracellular to periplasm) | Butanesulfonate [extracellular space] <-> Butanesulfonate [periplasm] | several | - | ompC [b2215] | -
LIPOtex: Lipoate transport via diffusion (extracellular to periplasm) | Lipoate [extracellular space] <-> Lipoate [periplasm] | several | - | phoE [b0241] | -
VALtex: L-valine transport via diffusion (extracellular to periplasm) | L-Valine [extracellular space] <-> L-Valine [periplasm] | several | - | ompC [b2215] | -
XANtex: Xanthine transport via diffusion (extracellular to periplasm) | Xanthine [extracellular space] <-> Xanthine [periplasm] | several | - | ompC [b2215] | -
XYLtex: D-xylose transport via diffusion (extracellular to periplasm) | D-Xylose [extracellular space] <-> D-Xylose [periplasm] | several | - | ompC [b2215] | -
PPPNtex: 3-phenylpropionate transport via diffusion (extracellular to periplasm) | Phenylpropanoate [extracellular space] <-> Phenylpropanoate [periplasm] | several | - | ompC [b2215] | -
ABUTtex: 4-aminobutyrate transport via diffusion (extracellular to periplasm) | 4-Aminobutanoate [extracellular space] <-> 4-Aminobutanoate [periplasm] | several | - | ompC [b2215] | -
PPTtex: Phosphonate transport via diffusion (extracellular to periplasm) | Phosphonate [extracellular space] <-> Phosphonate [periplasm] | several | - | ompC [b2215] | -
GALBDtex: Beta D-galactose transport via diffusion (extracellular to periplasm) | Beta D-Galactose [extracellular space] <-> Beta D-Galactose [periplasm] | several | - | ompN [b1377] | -
PTRCtex: Putrescine transport via diffusion (extracellular to periplasm) | Putrescine [extracellular space] <-> Putrescine [periplasm] | several | - | ompC [b2215] | -
PYRtex: Pyruvate transport via diffusion (extracellular to periplasm) | Pyruvate [extracellular space] <-> Pyruvate [periplasm] | several | - | ompC [b2215] | -
SULFACtex: Sulfoaceate transport via diffusion (extracellular to periplasm) | Sulfoacetate [extracellular space] <-> Sulfoacetate [periplasm] | several | - | ompF [b0929] | -
DSERtex: D-serine transport via diffusion (extracellular to periplasm) | D-Serine [extracellular space] <-> D-Serine [periplasm] | several | - | ompC [b2215] | -
SERtex: L-serine transport via diffusion (extracellular to periplasm) | L-Serine [extracellular space] <-> L-Serine [periplasm] | several | - | ompC [b2215] | -
NOtex: Nitric oxide transport via diffusion (extracellular to periplasm) | Nitric oxide [extracellular space] <-> Nitric oxide [periplasm] | several | - | ompC [b2215] | -
N2Otex: Nitrious oxide transport via diffusion (extracellular to periplasm) | Nitrous oxide [extracellular space] <-> Nitrous oxide [periplasm] | several | - | ompC [b2215] | -
PEAMNtex: Phenethylamine transport via diffusion (extracellular to periplasm) | Phenethylamine [extracellular space] <-> Phenethylamine [periplasm] | several | - | ompC [b2215] | -
PACALDtex: Phenethylacetaldehyde transport via diffusion (extracellular to periplasm) | Phenylacetaldehyde [extracellular space] <-> Phenylacetaldehyde [periplasm] | several | - | ompC [b2215] | -
ACGAL1Ptex: N-acetyl-D-galactosamine 1-phosphate transport via diffusion (extracellular to periplasm) | N-Acetyl-D-galactosamine 1-phosphate [extracellular space] <-> N-Acetyl-D-galactosamine 1-phosphate [periplasm] | several | - | ompC [b2215] | -
ACGALtex: N-acetyl-D-galactosamine transport via diffusion (extracellular to periplasm) | N-Acetyl-D-galactosamine [extracellular space] <-> N-Acetyl-D-galactosamine [periplasm] | several | - | ompC [b2215] | -
GLCUR1Ptex: D-glucuronate 1-phosphate transport via diffusion (extracellular to periplasm) | D-Glucuronate 1-phosphate [extracellular space] <-> D-Glucuronate 1-phosphate [periplasm] | several | - | ompC [b2215] | -
UDPGLCURtex: UDP-D-glucuronate transport via diffusion (extracellular to periplasm) | UDP-D-glucuronate [extracellular space] <-> UDP-D-glucuronate [periplasm] | several | - | ompC [b2215] | -
ISETACtex: Isethionate transport via diffusion (extracellular to periplasm) | Isethionic acid [extracellular space] <-> Isethionic acid [periplasm] | several | - | ompC [b2215] | -
UDPGtex: UDPglucose transport via diffusion (extracellular to periplasm) | UDPglucose [extracellular space] <-> UDPglucose [periplasm] | several | - | ompC [b2215] | -
UDPGALtex: UDPgalactose transport via diffusion (extracellular to periplasm) | UDPgalactose [extracellular space] <-> UDPgalactose [periplasm] | several | - | phoE [b0241] | -
ACGAM1Ptex: N-acetyl-D-glucosamine 1-phosphate transport via diffusion (extracellular to periplasm) | N-Acetyl-D-glucosamine 1-phosphate [extracellular space] <-> N-Acetyl-D-glucosamine 1-phosphate [periplasm] | several | - | ompC [b2215] | -
UACGAMtex: UDP-N-acetyl-D-glucosamine transport via diffusion (extracellular to periplasm) | UDP-N-acetyl-D-glucosamine [extracellular space] <-> UDP-N-acetyl-D-glucosamine [periplasm] | several | - | ompC [b2215] | -
UDPACGALtex: UDP-N-acetyl-D-galactosamine transport via diffusion (extracellular to periplasm) | UDP-N-acetyl-D-galactosamine [extracellular space] <-> UDP-N-acetyl-D-galactosamine [periplasm] | several | - | ompC [b2215] | -
CYANtex: Cyanide transport via diffusion (extracellular to periplasm) | Hydrogen cyanide [extracellular space] <-> Hydrogen cyanide [periplasm] | several | - | ompC [b2215] | -
SO3tex: Sulfite transport via diffusion (extracellular to periplasm) | Sulfite [extracellular space] <-> Sulfite [periplasm] | several | - | ompC [b2215] | -
TCYNTtex: Thiocyanate transport via diffusion (extracellular to periplasm) | Thiocyanate [extracellular space] <-> Thiocyanate [periplasm] | several | - | ompC [b2215] | -
METSOX1tex: L-methionine S-oxide diffusion (extracellular) | L-Methionine Sulfoxide [extracellular space] <-> L-Methionine Sulfoxide [periplasm] | several | - | ompC [b2215] | -
METSOX2tex: L-methionine R-oxide diffusion (extracellular) | L-methionine-R-sulfoxide [extracellular space] <-> L-methionine-R-sulfoxide [periplasm] | several | - | ompC [b2215] | -
3UMPtex: 3UMP transport via diffusion (extracellular to periplasm) | 3 UMP [extracellular space] <-> 3 UMP [periplasm] | several | - | ompC [b2215] | -
MSO3tex: Methanesulfonate transport via diffusion (extracellular to periplasm) | Methanesulfonate [extracellular space] <-> Methanesulfonate [periplasm] | several | - | ompC [b2215] | -
3GMPtex: 3GMP transport via diffusion (extracellular to periplasm) | Guanosine 3 phosphate [extracellular space] <-> Guanosine 3 phosphate [periplasm] | several | - | ompC [b2215] | -
SO4tex: Sulfate transport via diffusion (extracellular to periplasm) | Sulfate [extracellular space] <-> Sulfate [periplasm] | several | - | ompC [b2215] | -
DOPAtex: Dopamine transport via diffusion (extracellular to periplasm) | Dopamine [extracellular space] <-> Dopamine [periplasm] | several | - | ompC [b2215] | -
4HOXPACDtex: 4-hydroxyphenylacetaldehyde transport via diffusion (extracellular to periplasm) | 4-Hydroxyphenylacetaldehyde [extracellular space] <-> 4-Hydroxyphenylacetaldehyde [periplasm] | several | - | ompC [b2215] | -
SPMDtex: Spermidine transport via diffusion (extracellular to periplasm) | Spermidine [extracellular space] <-> Spermidine [periplasm] | several | - | ompN [b1377] | -
ETHAtex: Ethanolamine transport via diffusion (extracellular) | Ethanolamine [extracellular space] <-> Ethanolamine [periplasm] | several | - | ompC [b2215] | -
G3PStex: Glycerophosphserine transport via diffusion (extracellular to periplasm) | Glycerophosphoserine [extracellular space] <-> Glycerophosphoserine [periplasm] | several | - | ompC [b2215] | -
SUCCtex: Succinate transport via diffusion (extracellular to periplasm) | Succinate [extracellular space] <-> Succinate [periplasm] | several | - | ompC [b2215] | -
SUCRtex: Sucrose transport transport via diffusion (extracellular to periplasm) | Sucrose [extracellular space] <-> Sucrose [periplasm] | several | - | ompC [b2215] | -
GLYC2Ptex: Glycerol-2-phosphate transport via diffusion (extracellular to periplasm) | Glycerol 2-phosphate [extracellular space] <-> Glycerol 2-phosphate [periplasm] | several | - | ompC [b2215] | -
PSERtex: Phospho-L-serine transport via diffusion (extracellular to periplasm) | O-Phospho-L-serine [extracellular space] <-> O-Phospho-L-serine [periplasm] | several | - | ompC [b2215] | -
TARTRtex: Tartrate transport via diffusion (extracellular to periplasm) | L-tartrate [extracellular space] <-> L-tartrate [periplasm] | several | - | ompC [b2215] | -
R5Ptex: Ribose 5-phosphate transport via diffusion (extracellular to periplasm) | Alpha-D-Ribose 5-phosphate [extracellular space] <-> Alpha-D-Ribose 5-phosphate [periplasm] | several | - | ompC [b2215] | -
THRPtex: Phospho-L-threonine transport via diffusion (extracellular to periplasm) | L-Threonine O-3-phosphate [extracellular space] <-> L-Threonine O-3-phosphate [periplasm] | several | - | ompC [b2215] | -
TYRPtex: Phopho-L-tyrosine transport via diffusion (extracellular to periplasm) | Phosphotyrosine [extracellular space] <-> Phosphotyrosine [periplasm] | several | - | ompC [b2215] | -
TAURtex: Taurine transport via diffusion (extracellular to periplasm) | Taurine [extracellular space] <-> Taurine [periplasm] | several | - | ompC [b2215] | -
THRtex: L-threonine transport via diffusion (extracellular to periplasm) | L-Threonine [extracellular space] <-> L-Threonine [periplasm] | several | - | ompC [b2215] | -
THMDtex: Thymidine transport via diffusion (extracellular to periplasm) | Thymidine [extracellular space] <-> Thymidine [periplasm] | several | - | ompC [b2215] | -
CITtex: Citrate transport via diffusion (extracellular to periplasm) | Citrate [extracellular space] <-> Citrate [periplasm] | several | - | ompC [b2215] | -
ACGAtex: N-Acetyl-D-glucosamine transport via diffusion (extracellular to periplasm) | N-Acetyl-D-glucosamine [extracellular space] <-> N-Acetyl-D-glucosamine [periplasm] | several | - | ompC [b2215] | -
METDtex: D-methionine transport via diffusion (extracellular to periplasm) | D-Methionine [extracellular space] <-> D-Methionine [periplasm] | several | - | ompC [b2215] | -